One subsystem of blankName (saracardoso/Metabolic_Models), a genome-scale metabolic model of Homo sapiens: 4034 reactions and 586 genes (part 13 of 21).

2362. MAR08859
   UMP [cytosol] → UMP [endoplasmic reticulum] Closed in the default model.

2363. MAR04881
   UDP-N-acetylglucosamine [cytosol] + UMP [endoplasmic reticulum] → UDP-N-acetylglucosamine [endoplasmic reticulum] + UMP [cytosol]
   Genes: SLC35D2 or SLC35D2-HSD17B3
   Evidence: PMID 12759756, 17466261, 9759482

2364. MAR06385
   UDP-galactose [cytosol] + UMP [endoplasmic reticulum] → UDP-galactose [endoplasmic reticulum] + UMP [cytosol]
   Genes: SLC35A2
   Evidence: PMID 12759756 Closed in the default model.

2365. MAR04892
   H2O [cytosol] ⇌ H2O [Golgi apparatus]

2366. MAR04955
   disialyl-T antigen [Golgi apparatus] → disialyl-T antigen [cytosol] Closed in the default model.

2367. MAR07173
   disialyl-T antigen [cytosol] → disialyl-T antigen [extracellular] Closed in the default model.

2368. MAR07201
   Xyl-L-Ser-[protein] [endoplasmic reticulum] → Xyl-L-Ser-[protein] [Golgi apparatus]

2369. MAR07431
   [protein]-L-serine [cytosol] → [protein]-L-serine [Golgi apparatus] Closed in the default model.

2370. MAR07437
   sialyl-Tn antigen [Golgi apparatus] → sialyl-Tn antigen [cytosol] Closed in the default model.

2371. MAR07184
   sialyl-Tn antigen [cytosol] → sialyl-Tn antigen [extracellular] Closed in the default model.

2372. MAR07693
   CMP [Golgi apparatus] + CMP-N-acetylneuraminate [cytosol] ⇌ CMP [cytosol] + CMP-N-acetylneuraminate [Golgi apparatus]
   Genes: SLC35A1

2373. MAR07740
   PAPS [cytosol] ⇌ PAPS [Golgi apparatus]
   Genes: SLC35B2

2374. MAR07743
   GDP [cytosol] + H+ [cytosol] ⇌ GDP [Golgi apparatus] + H+ [Golgi apparatus]
   Genes: KPNA6 or XPO7 or XPO6

2375. MAR07793
   H+ [cytosol] ⇌ H+ [Golgi apparatus]

2376. MAR08084
   cGMP [cytosol] → cGMP [Golgi apparatus] Closed in the default model.

2377. MAR08086
   cAMP [cytosol] → cAMP [Golgi apparatus] Closed in the default model.

2378. MAR08146
   glucosylceramide pool [cytosol] → glucosylceramide pool [Golgi apparatus]
   Genes: CERT1 Closed in the default model.

2379. MAR08153
   gal-glcnac-gal-globoside [cytosol] → gal-glcnac-gal-globoside [Golgi apparatus] Closed in the default model.

2380. MAR08157
   sialyl(1,3)-sialyl(2,6)-galactosylgloboside [cytosol] → sialyl(1,3)-sialyl(2,6)-galactosylgloboside [Golgi apparatus] Closed in the default model.

2381. MAR08160
   sialyl(2,3)-sialyl(2,6)-galactosylgloboside [cytosol] → sialyl(2,3)-sialyl(2,6)-galactosylgloboside [Golgi apparatus] Closed in the default model.

2382. MAR08163
   disialylgalactosylgloboside [cytosol] ⇌ disialylgalactosylgloboside [Golgi apparatus]

2383. MAR08195
   beta-GalNAc-globoside [cytosol] → beta-GalNAc-globoside [Golgi apparatus] Closed in the default model.

2384. MAR08199
   alpha-GalNAc-globoside [cytosol] → alpha-GalNAc-globoside [Golgi apparatus] Closed in the default model.

2385. MAR08205
   D-galactosyl-N-acylsphingosine [cytosol] ⇌ D-galactosyl-N-acylsphingosine [Golgi apparatus]

2386. MAR08207
   sulfatide galactocerebroside [cytosol] ⇌ sulfatide galactocerebroside [Golgi apparatus]

2387. MAR08213
   digalactosylceramidesulfate [cytosol] → digalactosylceramidesulfate [Golgi apparatus] Closed in the default model.

2388. MAR08215
   digalactosylceramide [cytosol] → digalactosylceramide [Golgi apparatus] Closed in the default model.

2389. MAR08222
   fucosyl-galactosylgloboside [cytosol] → fucosyl-galactosylgloboside [Golgi apparatus] Closed in the default model.

2390. MAR08230
   9-O-acetylated-GD3 [cytosol] → 9-O-acetylated-GD3 [Golgi apparatus] Closed in the default model.

2391. MAR08232
   9-O-acetylated-GT3 [cytosol] → 9-O-acetylated-GT3 [Golgi apparatus] Closed in the default model.

2392. MAR08241
   SM pool [cytosol] → SM pool [Golgi apparatus] Closed in the default model.

2393. Vesicle Transport of Sphingomyelin from Golgi to Extracellular
   SM pool [Golgi apparatus] → SM pool [extracellular] Closed in the default model.

2394. Endocytosis of Sphingomyelin
   ATP [lysosome] + H2O [lysosome] + SM pool [extracellular] → ADP [lysosome] + H+ [lysosome] + Pi [lysosome] + SM pool [lysosome] Closed in the default model.

2395. MAR08252
   galgalgalthcrm heparan sulfate [cytosol] → galgalgalthcrm heparan sulfate [Golgi apparatus] Closed in the default model.

2396. MAR08265
   fucacgalfucgalacglcgalgluside heparan sulfate [cytosol] → fucacgalfucgalacglcgalgluside heparan sulfate [Golgi apparatus] Closed in the default model.

2397. MAR08269
   fucgalfucgalacglcgalgluside heparan sulfate [cytosol] → fucgalfucgalacglcgalgluside heparan sulfate [Golgi apparatus] Closed in the default model.

2398. MAR08272
   glycolipid [cytosol] → glycolipid [Golgi apparatus] Closed in the default model.

2399. MAR08282
   galfuc12gal14acglcgalgluside heparan sulfate [cytosol] → galfuc12gal14acglcgalgluside heparan sulfate [Golgi apparatus] Closed in the default model.

2400. MAR08289
   type III A glycolipid [cytosol] → type III A glycolipid [Golgi apparatus] Closed in the default model.

2401. MAR08296
   type IIIAb [cytosol] → type IIIAb [Golgi apparatus] Closed in the default model.

2402. MAR08299
   galfucgalacglcgal14acglcgalgluside heparan sulfate [cytosol] → galfucgalacglcgal14acglcgalgluside heparan sulfate [Golgi apparatus] Closed in the default model.

2403. Blood Group Intracellular Transport, EC 3.2.1.23
   galfucgalacglcgal14acglcgalgluside heparan sulfate [Golgi apparatus] → G00083 [cytosol] Closed in the default model.

2404. MAR09646
   G00083 [cytosol] → G00083 [extracellular] Closed in the default model.

2405. MAR08303
   galgalfucfucgalacglcgalacglcgal14acglcgalgluside heparan sulfate [cytosol] → galgalfucfucgalacglcgalacglcgal14acglcgalgluside heparan sulfate [Golgi apparatus] Closed in the default model.

2406. MAR08310
   fucfucfucgalacglc13galacglcgal14acglcgalgluside heparan sulfate [cytosol] ⇌ fucfucfucgalacglc13galacglcgal14acglcgalgluside heparan sulfate [Golgi apparatus]

2407. MAR08312
   fucfuc132galacglcgal14acglcgalgluside heparan sulfate [cytosol] → fucfuc132galacglcgal14acglcgalgluside heparan sulfate [Golgi apparatus] Closed in the default model.

2408. MAR08314
   fucfucfucgalacglcgal14acglcgalgluside heparan sulfate [cytosol] → fucfucfucgalacglcgal14acglcgalgluside heparan sulfate [Golgi apparatus] Closed in the default model.

2409. MAR08320
   IV3Neu5Ac,III4Fuc-Lc4Cer [cytosol] → IV3Neu5Ac,III4Fuc-Lc4Cer [Golgi apparatus] Closed in the default model.

2410. MAR08323
   lacto-N-fucopentaosyl-III-ceramide [cytosol] → lacto-N-fucopentaosyl-III-ceramide [Golgi apparatus] Closed in the default model.

2411. MAR08328
   3,8-LD1 [cytosol] → 3,8-LD1 [Golgi apparatus] Closed in the default model.

2412. MAR08335
   III3Fuc-nLc6Cer [cytosol] → III3Fuc-nLc6Cer [Golgi apparatus] Closed in the default model.

2413. MAR08338
   VI3NeuAc-nLc6Cer [cytosol] → VI3NeuAc-nLc6Cer [Golgi apparatus] Closed in the default model.

2414. MAR08793
   PAP [Golgi apparatus] → PAP [cytosol]

2415. MAR08834
   Pi [Golgi apparatus] → Pi [cytosol]

2416. MAR08874
   IV3NeuAc,III3Fuc-nLc4Cer [cytosol] → IV3NeuAc,III3Fuc-nLc4Cer [Golgi apparatus] Closed in the default model.

2417. MAR08880
   GD1beta [cytosol] → GD1beta [Golgi apparatus] Closed in the default model.

2418. MAR08882
   GD1c [cytosol] ⇌ GD1c [Golgi apparatus]

2419. MAR08895
   GP1calpha [cytosol] → GP1calpha [Golgi apparatus] Closed in the default model.

2420. MAR08897
   GP1c [cytosol] → GP1c [Golgi apparatus] Closed in the default model.

2421. MAR08900
   GQ1balpha [cytosol] ⇌ GQ1balpha [Golgi apparatus]

2422. MAR08902
   GQ1b [cytosol] → GQ1b [Golgi apparatus] Closed in the default model.

2423. MAR08904
   GT1a [cytosol] → GT1a [Golgi apparatus] Closed in the default model.

2424. MAR08920
   mannose [Golgi apparatus] → mannose [cytosol]

2425. MAR09665
   AMP [Golgi apparatus] → AMP [cytosol] Closed in the default model.

2426. MAR09666
   phosphatidate-LD-PC pool [Golgi apparatus] → phosphatidate-LD-PC pool [cytosol] Closed in the default model.

2427. phosphatidate-LD-PC pool transport(Cytosol to Mitochondria)
   phosphatidate-LD-PC pool [cytosol] → phosphatidate-LD-PC pool [mitochondria] Closed in the default model.

2428. MAR09667
   n5m2masn [Golgi apparatus] → n5m2masn [cytosol] Closed in the default model.

2429. MAR09648
   n5m2masn [cytosol] → n5m2masn [extracellular] Closed in the default model.

2430. MAR09668
   glcnac-alpha-1,4-core 2 [Golgi apparatus] → glcnac-alpha-1,4-core 2 [cytosol] Closed in the default model.

2431. MAR09655
   glcnac-alpha-1,4-core 2 [cytosol] → glcnac-alpha-1,4-core 2 [extracellular] Closed in the default model.

2432. MAR09669
   core 5 [Golgi apparatus] → core 5 [cytosol] Closed in the default model.

2433. MAR09660
   core 5 [cytosol] → core 5 [extracellular] Closed in the default model.

2434. MAR09670
   core 7 [Golgi apparatus] → core 7 [cytosol] Closed in the default model.

2435. MAR09661
   core 7 [cytosol] → core 7 [extracellular] Closed in the default model.

2436. MAR09671
   core 8 [Golgi apparatus] → core 8 [cytosol] Closed in the default model.

2437. MAR09662
   core 8 [cytosol] → core 8 [extracellular] Closed in the default model.

2438. MAR07182
   G00032 [Golgi apparatus] → G00032 [extracellular]

2439. MAR07330
   G00022 [Golgi apparatus] → G00022 [extracellular] Closed in the default model.

2440. MAR07307
   (alpha-D-mannosyl)8-beta-D-mannosyl-diacetylchitobiosyl-L-asparagine (protein) [endoplasmic reticulum] → (alpha-D-mannosyl)8-beta-D-mannosyl-diacetylchitobiosyl-L-asparagine (protein) [Golgi apparatus]

2441. MAR01809
   5beta-cholestan-3alpha,7alpha,12alpha-triol [cytosol] → 5beta-cholestan-3alpha,7alpha,12alpha-triol [endoplasmic reticulum] Closed in the default model.

2442. MAR00730
   ceramide pool [cytosol] → ceramide pool [endoplasmic reticulum]
   Genes: VAPA or CERT1 or VAPB or CSNK1G2 or PPM1L or PRKD1
   Evidence: PMID 10856719 Closed in the default model.

2443. MAR00768
   glucosylceramide pool [cytosol] → glucosylceramide pool [endoplasmic reticulum]
   Genes: CERT1
   Evidence: PMID 10856719 Closed in the default model.

2444. MAR00771
   SM pool [cytosol] → SM pool [endoplasmic reticulum] Closed in the default model.

2445. MAR00966
   5(S)-HETE [cytosol] → 5(S)-HETE [endoplasmic reticulum] Closed in the default model.

2446. MAR01143
   5-oxo-6-trans-LTB4 [cytosol] ⇌ 5-oxo-6-trans-LTB4 [endoplasmic reticulum]

2447. MAR01189
   5-oxo-(6E)-12-epi-LTB4 [cytosol] ⇌ 5-oxo-(6E)-12-epi-LTB4 [endoplasmic reticulum]

2448. MAR01240
   10,11-dihydro-20-trihydroxy-LTB4 [endoplasmic reticulum] → 10,11-dihydro-20-trihydroxy-LTB4 [cytosol]

2449. MAR01252
   20-CoA-20-oxo-LTB4 [cytosol] → 20-CoA-20-oxo-LTB4 [endoplasmic reticulum] Closed in the default model.

2450. MAR01269
   10,11-dihydro-LTB4-CoA [cytosol] → 10,11-dihydro-LTB4-CoA [endoplasmic reticulum]

2451. MAR01392, EC 1.14.99.1
   2 H+ [cytosol] + prostaglandin G1 [cytosol] → H2O [endoplasmic reticulum] + prostaglandin H1 [cytosol]
   Genes: PTGS2 or PTGS1 Closed in the default model.

2452. MAR01937
   pregnenolone [cytosol] → pregnenolone [endoplasmic reticulum] Closed in the default model.

2453. MAR01998
   cortisol [cytosol] ⇌ cortisol [endoplasmic reticulum]

2454. MAR02039
   estrone [cytosol] ⇌ estrone [endoplasmic reticulum]

2455. MAR02066
   estrone-2,3-quinone [cytosol] → estrone-2,3-quinone [endoplasmic reticulum] Closed in the default model.

2456. MAR02081
   estrone-3,4-quinone [cytosol] → estrone-3,4-quinone [endoplasmic reticulum] Closed in the default model.

2457. MAR02092
   17beta-estradiol-3,4-quinone [cytosol] → 17beta-estradiol-3,4-quinone [endoplasmic reticulum] Closed in the default model.

2458. MAR02103
   17beta-estradiol-2,3-quinone [cytosol] → 17beta-estradiol-2,3-quinone [endoplasmic reticulum] Closed in the default model.

2459. MAR02554
   leukotriene B5 [cytosol] ⇌ leukotriene B5 [endoplasmic reticulum]

2460. MAR03953
   6-phospho-D-gluconate [cytosol] → 6-phospho-D-gluconate [endoplasmic reticulum] Closed in the default model.

2461. MAR04846
   AMP [cytosol] + ATP [endoplasmic reticulum] ⇌ AMP [endoplasmic reticulum] + ATP [cytosol]
   Evidence: PMID 14598172, 18406340, 9759482

2462. MAR04856
   glucose-6-phosphate [cytosol] → glucose-6-phosphate [endoplasmic reticulum]
   Genes: GPI or SLC37A4
   Evidence: PMID 11879177, 12062448 Closed in the default model.

2463. MAR04876
   ribose-5-phosphate [cytosol] ⇌ ribose-5-phosphate [endoplasmic reticulum]

2464. MAR04877
   ribulose-5-phosphate [cytosol] → ribulose-5-phosphate [endoplasmic reticulum]
   Evidence: PMID 16756494 Closed in the default model.

2465. MAR04878
   UDP-glucose [cytosol] → UDP-glucose [endoplasmic reticulum]
   Evidence: PMID 7050120 Closed in the default model.

2466. MAR04883
   H2O [cytosol] ⇌ H2O [endoplasmic reticulum]
   Evidence: PMID 3888072, 4684694

2467. MAR04894
   O2 [cytosol] ⇌ O2 [endoplasmic reticulum]

2468. MAR04906
   ADP [endoplasmic reticulum] + ATP [cytosol] → ADP [cytosol] + ATP [endoplasmic reticulum]
   Genes: NME1-NME2 or NME3 or NME4 or NME5 or NME7 or AK9 or NME6 or NME1 or NME2
   Evidence: PMID 1459, 18406340, 8132483, 14598172

2469. MAR04913
   CoA [cytosol] → CoA [endoplasmic reticulum]
   Evidence: PMID 14598172 Closed in the default model.

2470. MAR04917
   CO2 [cytosol] ⇌ CO2 [endoplasmic reticulum]
   Evidence: PMID 3888072, 911815

2471. MAR04941
   CMP [cytosol] ⇌ CMP [endoplasmic reticulum]
   Evidence: PMID 7325681

2472. MAR05012
   N-acetyl-D-mannosamine [endoplasmic reticulum] → N-acetyl-D-mannosamine [extracellular] Closed in the default model.

2473. MAR05205
   apoA1 [cytosol] → apoA1 [endoplasmic reticulum]
   Evidence: PMID 12006608 Closed in the default model.

2474. MAR05245
   VLDL [endoplasmic reticulum] → VLDL [extracellular] Closed in the default model.

2475. MAR00006, EC 3.1.1.34, 3.1.1.23
   VLDL → 10385 TAG-VLDL pool + VLDL remnant  (extracellular)
   Genes: MGLL or ABHD12 or SDC1 or HSPG2 or ABHD6 or LPL or GPIHBP1 Closed in the default model.

2476. MAR00007, EC 3.1.1.34
   H2O + TAG-VLDL pool → 1,2-diacylglycerol-VLDL pool + fatty acid-VLDL pool  (extracellular)
   Genes: LPL Closed in the default model.

2477. MAR00008, EC 3.1.1.34
   1,2-diacylglycerol-VLDL pool + H2O → 1-acylglycerol-VLDL pool + fatty acid-VLDL pool  (extracellular)
   Genes: LPL Closed in the default model.

2478. MAR00009
   1-acylglycerol-VLDL pool [extracellular] → 1-acylglycerol-VLDL pool [cytosol] Closed in the default model.

2479. Triacylglycerol Transport, EC 3.1.6.2
   TAG-VLDL pool [extracellular] → TAG-VLDL pool [cytosol] Closed in the default model.

2480. Export of Triglyceride
   TAG-VLDL pool [cytosol] → TAG-VLDL pool [extracellular] Closed in the default model.

2481. TAG-VLDL pool transport (Cytosol to Endoplasmic reticulum)
   TAG-VLDL pool [cytosol] → TAG-VLDL pool [endoplasmic reticulum] Closed in the default model.

2482. MAR05241
   VLDL remnant [extracellular] → VLDL remnant [lysosome]
   Genes: LDLR

2483. MAR05342
   H+ [cytosol] + Pi [cytosol] ⇌ H+ [endoplasmic reticulum] + Pi [endoplasmic reticulum]
   Genes: SLC17A7 or SLC17A3
   Evidence: PMID 8691743

2484. MAR05347
   PPi [cytosol] → PPi [endoplasmic reticulum]
   Evidence: PMID 3031070, 6253473 Closed in the default model.

2485. MAR05354
   CDP-choline [cytosol] → CDP-choline [endoplasmic reticulum] Closed in the default model.

2486. MAR06386
   glucose-6-phosphate [cytosol] + Pi [endoplasmic reticulum] → glucose-6-phosphate [endoplasmic reticulum] + Pi [cytosol]
   Genes: SLC37A4
   Evidence: PMID 12811562

2487. MAR06387
   Na+ [cytosol] + Pi [cytosol] → Na+ [endoplasmic reticulum] + Pi [endoplasmic reticulum]
   Evidence: PMID 17466261 Closed in the default model.

2488. MAR06388
   Pi [endoplasmic reticulum] + PPi [cytosol] → Pi [cytosol] + PPi [endoplasmic reticulum]
   Evidence: PMID 8691743 Closed in the default model.

2489. MAR06425
   alpha-tocotrienol [cytosol] → alpha-tocotrienol [endoplasmic reticulum] Closed in the default model.

2490. MAR06430
   13-carboxy-alpha-tocotrienol [endoplasmic reticulum] → 13-carboxy-alpha-tocotrienol [cytosol] Closed in the default model.

2491. MAR06431
   13-carboxy-alpha-tocotrienol [cytosol] → 13-carboxy-alpha-tocotrienol [mitochondria]

2492. MAR06445
   13-carboxy-gamma-tocotrienol [endoplasmic reticulum] → 13-carboxy-gamma-tocotrienol [cytosol] Closed in the default model.

2493. MAR06446
   13-carboxy-gamma-tocotrienol [cytosol] → 13-carboxy-gamma-tocotrienol [mitochondria] Closed in the default model.

2494. MAR06463
   gamma-tocopherol [cytosol] → gamma-tocopherol [endoplasmic reticulum] Closed in the default model.

2495. MAR06468
   13-carboxy-gamma-tocopherol [cytosol] → 13-carboxy-gamma-tocopherol [endoplasmic reticulum] Closed in the default model.

2496. MAR06475
   alpha-tocopherol [cytosol] → alpha-tocopherol [endoplasmic reticulum] Closed in the default model.

2497. MAR06480
   13-carboxy-alpha-tocopherol [endoplasmic reticulum] → 13-carboxy-alpha-tocopherol [cytosol] Closed in the default model.

2498. MAR06481
   13-carboxy-alpha-tocopherol [cytosol] → 13-carboxy-alpha-tocopherol [mitochondria]

2499. MAR07257
   dolichyl-phosphate [endoplasmic reticulum] → dolichyl-phosphate [cytosol]

2500. MAR07262
   dolichol [cytosol] → dolichol [endoplasmic reticulum] Closed in the default model.

2501. MAR07272
   dolichyl-phosphate-D-mannose [cytosol] → dolichyl-phosphate-D-mannose [endoplasmic reticulum]

2502. MAR07273
   G00006 [cytosol] → G00006 [endoplasmic reticulum]

2503. MAR07766
   SAM [cytosol] → SAM [endoplasmic reticulum] Closed in the default model.

2504. MAR07768
   SAH [cytosol] → SAH [endoplasmic reticulum] Closed in the default model.

2505. MAR07772
   NAD+ [endoplasmic reticulum] → NAD+ [cytosol]

2506. MAR07776
   NADH [cytosol] → NADH [endoplasmic reticulum]

2507. MAR07778
   NADP+ [endoplasmic reticulum] → NADP+ [cytosol] Closed in the default model.

2508. MAR07780
   NADPH [cytosol] → NADPH [endoplasmic reticulum] Closed in the default model.

2509. MAR07789
   FADH2 [cytosol] → FADH2 [endoplasmic reticulum]

2510. MAR07791
   FAD [endoplasmic reticulum] → FAD [cytosol]

2511. MAR07929
   11-deoxycortisol [cytosol] ⇌ 11-deoxycortisol [endoplasmic reticulum]

2512. MAR07933
   11-deoxycorticosterone [cytosol] → 11-deoxycorticosterone [endoplasmic reticulum] Closed in the default model.

2513. MAR07947
   pregnenolone sulfate [cytosol] → pregnenolone sulfate [endoplasmic reticulum] Closed in the default model.

2514. MAR07953
   dehydroepiandrosterone [cytosol] ⇌ dehydroepiandrosterone [endoplasmic reticulum]

2515. MAR07956
   testosterone [cytosol] ⇌ testosterone [endoplasmic reticulum]

2516. MAR07960
   6beta-hydroxytestosterone [cytosol] → 6beta-hydroxytestosterone [endoplasmic reticulum] Closed in the default model.

2517. MAR07963
   estrone-glucuronide [cytosol] → estrone-glucuronide [endoplasmic reticulum] Closed in the default model.

2518. MAR07966
   androsterone-glucuronide [cytosol] ⇌ androsterone-glucuronide [endoplasmic reticulum]

2519. MAR07969
   estradiol-17beta [cytosol] ⇌ estradiol-17beta [endoplasmic reticulum]

2520. MAR07981
   etiocholan-3alpha-ol-17-one 3-glucuronide [cytosol] ⇌ etiocholan-3alpha-ol-17-one 3-glucuronide [endoplasmic reticulum]

2521. MAR07983
   estriol [cytosol] ⇌ estriol [endoplasmic reticulum]

2522. MAR07985
   16-glucuronide-estriol [cytosol] ⇌ 16-glucuronide-estriol [endoplasmic reticulum]

2523. MAR07988
   5-alpha-dihydrotestosterone [cytosol] ⇌ 5-alpha-dihydrotestosterone [endoplasmic reticulum]

2524. MAR07989
   5alpha-dihydrotestosterone-glucuronide [cytosol] ⇌ 5alpha-dihydrotestosterone-glucuronide [endoplasmic reticulum]

2525. MAR08030
   N6,N6,N6-trimethyl-L-lysine [endoplasmic reticulum] → N6,N6,N6-trimethyl-L-lysine [cytosol]

2526. Transport of N6, N6, N6-Trimethyl-L-Lysine, Diffusion
   N6,N6,N6-trimethyl-L-lysine [cytosol] ⇌ N6,N6,N6-trimethyl-L-lysine [extracellular]

2527. MAR08058
   ebastine [cytosol] → ebastine [endoplasmic reticulum] Closed in the default model.

2528. MAR08060
   hydroxylated-ebastine [cytosol] → hydroxylated-ebastine [endoplasmic reticulum] Closed in the default model.

2529. MAR08234
   sphingosine-1-phosphate [cytosol] → sphingosine-1-phosphate [endoplasmic reticulum] Closed in the default model.

2530. MAR08236
   sphingosine [cytosol] → sphingosine [endoplasmic reticulum] Closed in the default model.

2531. MAR08239
   sphinganine-1-phosphate [cytosol] → sphinganine-1-phosphate [endoplasmic reticulum] Closed in the default model.

2532. MAR08347
   L-gulono-1,4-lactone [cytosol] → L-gulono-1,4-lactone [endoplasmic reticulum] Closed in the default model.

2533. MAR08350
   D-glucurono-6,3-lactone [cytosol] → D-glucurono-6,3-lactone [endoplasmic reticulum] Closed in the default model.

2534. MAR08351
   L-gulonate [endoplasmic reticulum] → L-gulonate [cytosol]

2535. MAR08358
   acetaldehyde [cytosol] ⇌ acetaldehyde [endoplasmic reticulum]

2536. MAR08382
   glucosaminyl-acylphosphatidylinositol [cytosol] → glucosaminyl-acylphosphatidylinositol [endoplasmic reticulum]

2537. MAR08594
   androsterone [cytosol] ⇌ androsterone [endoplasmic reticulum]

2538. MAR08715
   retinoyl-glucuronide [endoplasmic reticulum] → retinoyl-glucuronide [cytosol]

2539. MAR08714
   retinoyl-glucuronide [cytosol] → retinoyl-glucuronide [extracellular]

2540. MAR08716
   13-cis-retinoate [cytosol] → 13-cis-retinoate [endoplasmic reticulum]

2541. MAR08719
   13-cis-retinoyl-glucuronide [endoplasmic reticulum] → 13-cis-retinoyl-glucuronide [cytosol] Closed in the default model.

2542. MAR08718
   13-cis-retinoyl-glucuronide [cytosol] → 13-cis-retinoyl-glucuronide [extracellular]

2543. MAR08851
   testosterone glucuronide [cytosol] ⇌ testosterone glucuronide [endoplasmic reticulum]

2544. MAR08855
   thromboxane A2 [cytosol] → thromboxane A2 [endoplasmic reticulum] Closed in the default model.

2545. MAR08906
   4-hydroxy-17beta-estradiol [cytosol] → 4-hydroxy-17beta-estradiol [endoplasmic reticulum] Closed in the default model.

2546. MAR08919
   mannose [endoplasmic reticulum] → mannose [cytosol]

2547. MAR09625
   1,2-diacylglycerol-LD-PE pool [endoplasmic reticulum] → 1,2-diacylglycerol-LD-PE pool [cytosol]

2548. MAR09626
   sulfate [endoplasmic reticulum] → sulfate [cytosol] Closed in the default model.

2549. MAR09627
   LacCer pool [endoplasmic reticulum] → LacCer pool [cytosol] Closed in the default model.

2550. MAR09640
   LacCer pool [cytosol] ⇌ LacCer pool [extracellular]

2551. MAR08202
   LacCer pool [cytosol] ⇌ LacCer pool [lysosome]

2552. MAR08145
   LacCer pool [cytosol] ⇌ LacCer pool [Golgi apparatus]

2553. MAR09628
   GSSG [endoplasmic reticulum] ⇌ GSSG [cytosol]

2554. Oxidized Glutathione Irreversible Active Transport (Rbc)
   ATP [cytosol] + GSSG [cytosol] + H2O [cytosol] → ADP [cytosol] + GSSG [extracellular] + H+ [cytosol] + Pi [cytosol]
   Evidence: PMID 21749716 Closed in the default model.

2555. MAR09629
   gpi_sig [endoplasmic reticulum] ⇌ gpi_sig [cytosol]

2556. MAR09635
   gpi_sig [cytosol] ⇌ gpi_sig [extracellular]

2557. MAR09630
   m3gacpail_prot heparan sulfate [endoplasmic reticulum] ⇌ m3gacpail_prot heparan sulfate [cytosol]

2558. MAR09658
   m3gacpail_prot heparan sulfate [cytosol] ⇌ m3gacpail_prot heparan sulfate [extracellular]

2559. MAR09631
   mem2emgacpail_prot heparan sulfate [endoplasmic reticulum] ⇌ mem2emgacpail_prot heparan sulfate [cytosol]

2560. MAR09663
   mem2emgacpail_prot heparan sulfate [cytosol] ⇌ mem2emgacpail_prot heparan sulfate [extracellular]

2561. MAR09632
   dem2emgacpail_prot heparan sulfate [endoplasmic reticulum] ⇌ dem2emgacpail_prot heparan sulfate [cytosol]

2562. MAR09654
   dem2emgacpail_prot heparan sulfate [cytosol] ⇌ dem2emgacpail_prot heparan sulfate [extracellular]

2563. MAR09633
   dgpi_prot heparan sulfate [endoplasmic reticulum] ⇌ dgpi_prot heparan sulfate [cytosol]

2564. MAR09653
   dgpi_prot heparan sulfate [cytosol] ⇌ dgpi_prot heparan sulfate [extracellular]

2565. MAR09634
   ethanolamine-phosphate [endoplasmic reticulum] → ethanolamine-phosphate [cytosol] Closed in the default model.

2566. Transport of Ethanolamine Phosphate
   ethanolamine-phosphate [extracellular] ⇌ ethanolamine-phosphate [cytosol]

2567. MAR09716
   deoxycholoyl-CoA [endoplasmic reticulum] → deoxycholoyl-CoA [cytosol] Closed in the default model.

2568. MAR09724
   phosphatidate-LD-PC pool [endoplasmic reticulum] → phosphatidate-LD-PC pool [cytosol] Closed in the default model.

2569. MAR09732
   glycophosphatidylinositol-(GPI)-anchored-protein-precursor [endoplasmic reticulum] ⇌ glycophosphatidylinositol-(GPI)-anchored-protein-precursor [cytosol]

2570. MAR09731
   glycophosphatidylinositol-(GPI)-anchored-protein-precursor [cytosol] ⇌ glycophosphatidylinositol-(GPI)-anchored-protein-precursor [extracellular]

2571. 10-Formyltetrahydrofolate Mitochondrial Transport via Diffusion
   10-formyl-THF [cytosol] → 10-formyl-THF [mitochondria]
   Evidence: PMID 11375437 Closed in the default model.

2572. 5-Hydroxy-L-Tryptophan Secretion via Secretory Vesicle (ATP Driven), EC 1.13.11.52
   5-hydroxy-L-tryptophan [cytosol] + ATP [cytosol] + H2O [cytosol] → 5-hydroxy-L-tryptophan [extracellular] + ADP [cytosol] + H+ [cytosol] + Pi [cytosol]
   Genes: SLC18A1 or SLC18A2
   Evidence: PMID 12827358, 15383652 Closed in the default model.

2573. Cholesterol Precursor Intracellular Transport
   provitamin D3 [endoplasmic reticulum] ⇌ provitamin D3 [cytosol]

2574. Transport of Cholesta-5, 7-Dien-3Beta-Ol, Active Transport, EC 3.1.1.4
   ATP [cytosol] + H2O [cytosol] + provitamin D3 [cytosol] → ADP [cytosol] + H+ [cytosol] + Pi [cytosol] + provitamin D3 [extracellular] Closed in the default model.

2575. Transport of Cholesta-5, 7-Dien-3Beta-Ol, Diffusion, EC 3.1.1.4
   provitamin D3 [cytosol] ⇌ provitamin D3 [extracellular]

2576. Acetyl Coenzyme A Transport
   acetyl-CoA [cytosol] ⇌ acetyl-CoA [endoplasmic reticulum]
   Genes: SLC33A1

2577. Fatty Acid Intracellular Transport
   (7Z,10Z,13Z,16Z)-docosatetraenoyl-CoA [cytosol] → (7Z,10Z,13Z,16Z)-docosatetraenoyl-CoA [peroxisome] Closed in the default model.

2578. Adrenaline Secretion via Secretory Vesicle (ATP Driven)
   adrenaline [cytosol] + ATP [cytosol] + H2O [cytosol] → ADP [cytosol] + adrenaline [extracellular] + H+ [cytosol] + Pi [cytosol]
   Genes: SLC18A1 or SLC18A2
   Evidence: PMID 12827358, 15383652 Closed in the default model.

2579. V-Type ATPase, H+ Transporting, Lysosomal, EC 3.6.3.14
   ATP [cytosol] + H2O [cytosol] → ADP [cytosol] + H+ [lysosome] + Pi [cytosol]
   Genes: ((ATP6V0A4 and ATP6V0E1 and ATP6V0B and ATP6V0D2 and ATP6V0C) or (ATP6V0E1 and ATP6V0B and ATP6V0D2 and ATP6V0A2 and ATP6V0C) or (ATP6V0A4 and ATP6V0E1 and ATP6V0B and ATP6V0D1 and ATP6V0C) or (ATP6V0A1 and ATP6V0E1 and ATP6V0B and ATP6V0D2 and ATP6V0C) or (ATP6V0A1 and ATP6V0E1 and ATP6V0B and ATP6V0D1 and ATP6V0C) or (TCIRG1 and ATP6V0E1 and ATP6V0B and ATP6V0D1 and ATP6V0C) or (ATP6V0E1 and ATP6V0B and ATP6V0D1 and ATP6V0A2 and ATP6V0C) or (TCIRG1 and ATP6V0E1 and ATP6V0B and ATP6V0D2 and ATP6V0C)) and ((ATP6V1H and ATP6V1D and ATP6V1A and ATP6V1F and ATP6V1G1 and ATP6V1B2 and ATP6V1C1 and ATP6V1E2) or (ATP6V1H and ATP6V1D and ATP6V1A and ATP6V1B1 and ATP6V1F and ATP6V1G1 and ATP6V1C1 and ATP6V1E2) or (ATP6V1H and ATP6V1D and ATP6V1A and ATP6V1F and ATP6V1G1 and ATP6V1C2 and ATP6V1B2 and ATP6V1E2) or (ATP6V1H and ATP6V1D and ATP6V1A and ATP6V1F and ATP6V1E1 and ATP6V1G1 and ATP6V1B2 and ATP6V1C1) or (ATP6V1H and ATP6V1D and ATP6V1A and ATP6V1B1 and ATP6V1F and ATP6V1E1 and ATP6V1G1 and ATP6V1C1) or (ATP6V1H and ATP6V1D and ATP6V1A and ATP6V1F and ATP6V1B2 and ATP6V1C1 and ATP6V1G2 and ATP6V1E2) or (ATP6V1H and ATP6V1D and ATP6V1A and ATP6V1F and ATP6V1C2 and ATP6V1B2 and ATP6V1G2 and ATP6V1E2) or (ATP6V1H and ATP6V1D and ATP6V1A and ATP6V1F and ATP6V1E1 and ATP6V1B2 and ATP6V1C1 and ATP6V1G2) or (ATP6V1H and ATP6V1D and ATP6V1A and ATP6V1B1 and ATP6V1F and ATP6V1E1 and ATP6V1G3 and ATP6V1C1) or (ATP6V1H and ATP6V1D and ATP6V1A and ATP6V1F and ATP6V1C2 and ATP6V1B2 and ATP6V1G3 and ATP6V1E2) or (ATP6V1H and ATP6V1D and ATP6V1A and ATP6V1B1 and ATP6V1F and ATP6V1E1 and ATP6V1C2 and ATP6V1G2) or (ATP6V1H and ATP6V1D and ATP6V1A and ATP6V1B1 and ATP6V1F and ATP6V1C2 and ATP6V1G2 and ATP6V1E2) or (ATP6V1H and ATP6V1D and ATP6V1A and ATP6V1B1 and ATP6V1F and ATP6V1E1 and ATP6V1C1 and ATP6V1G2) or (ATP6V1H and ATP6V1D and ATP6V1A and ATP6V1F and ATP6V1B2 and ATP6V1G3 and ATP6V1C1 and ATP6V1E2) or (ATP6V1H and ATP6V1D and ATP6V1A and ATP6V1F and ATP6V1E1 and ATP6V1B2 and ATP6V1G3 and ATP6V1C1) or (ATP6V1H and ATP6V1D and ATP6V1A and ATP6V1B1 and ATP6V1F and ATP6V1C1 and ATP6V1G2 and ATP6V1E2) or (ATP6V1H and ATP6V1D and ATP6V1A and ATP6V1B1 and ATP6V1F and ATP6V1G3 and ATP6V1C1 and ATP6V1E2) or (ATP6V1H and ATP6V1D and ATP6V1A and ATP6V1F and ATP6V1E1 and ATP6V1C2 and ATP6V1B2 and ATP6V1G3) or (ATP6V1H and ATP6V1D and ATP6V1A and ATP6V1F and ATP6V1E1 and ATP6V1C2 and ATP6V1B2 and ATP6V1G2) or (ATP6V1H and ATP6V1D and ATP6V1A and ATP6V1B1 and ATP6V1F and ATP6V1E1 and ATP6V1C2 and ATP6V1G3) or (ATP6V1H and ATP6V1D and ATP6V1A and ATP6V1B1 and ATP6V1F and ATP6V1C2 and ATP6V1G3 and ATP6V1E2) or (ATP6V1H and ATP6V1D and ATP6V1A and ATP6V1B1 and ATP6V1F and ATP6V1G1 and ATP6V1C2 and ATP6V1E2) or (ATP6V1H and ATP6V1D and ATP6V1A and ATP6V1B1 and ATP6V1F and ATP6V1E1 and ATP6V1G1 and ATP6V1C2) or (ATP6V1H and ATP6V1D and ATP6V1A and ATP6V1F and ATP6V1E1 and ATP6V1G1 and ATP6V1C2 and ATP6V1B2))
   Evidence: PMID 10224039, 12628346

2580. Benzoate Transport (Diffusion), EC 3.5.1.6
   benzoate [extracellular] ⇌ benzoate [cytosol]

2581. Benzene Transporter, Endoplasmic Reticulum
   benzoate [cytosol] → benzoate [endoplasmic reticulum] Closed in the default model.

2582. Intracellular Transport of Benzoate
   benzoate [cytosol] ⇌ benzoate [mitochondria]

2583. Intracellular Transport, EC 1.1.1.197
   CDP-diacylglycerol-LD-PI pool [cytosol] → CDP-diacylglycerol-LD-PI pool [mitochondria] Closed in the default model.

2584. Fatty Acid Intracellular Transport
   (7Z,10Z,13Z,16Z,19Z)-docosapentaenoyl-CoA [cytosol] ⇌ (7Z,10Z,13Z,16Z,19Z)-docosapentaenoyl-CoA [peroxisome]

2585. Crmp Hs Transport, EC 2.7.7.15
   ceramide-1P pool [cytosol] → ceramide-1P pool [extracellular]
   Evidence: PMID 15585321 Closed in the default model.

2586. Carnitine Transport Peroxisome to Mitochondria
   4,8-dimethylnonanoylcarnitine [peroxisome] ⇌ 4,8-dimethylnonanoylcarnitine [mitochondria]
   Evidence: PMID 12814641, 15464416

2587. Bile Acid Intracellular Transport, EC 1.14.19.1
   glycochenodeoxycholate [peroxisome] ⇌ glycochenodeoxycholate [cytosol]

2588. MAR01859
   glycochenodeoxycholate [cytosol] + lepidimoide [cytosol] → glycochenodeoxycholate [extracellular] + lepidimoide [extracellular] Closed in the default model.

2589. Bile Acid Intracellular Transport, EC 1.14.19.1
   glycochenodeoxycholate [extracellular] ⇌ glycochenodeoxycholate [cytosol]

2590. Dihydrofolate Reversible Mitochondrial Transport, EC 2.8.2.2
   dihydrofolate [cytosol] ⇌ dihydrofolate [mitochondria]
   Evidence: PMID 11375437

2591. Lipid, Flip-Flop Intracellular Transport, EC 6.3.2.17
   farnesyl-PP [peroxisome] → farnesyl-PP [cytosol]
   Evidence: PMID 12840657 Closed in the default model.

2592. Transport of Farnesyl Diphosphate into the Endoplasmic Reticulum
   farnesyl-PP [cytosol] ⇌ farnesyl-PP [endoplasmic reticulum]

2593. Lipid, Flip-Flop Intracellular Transport, EC 6.3.2.17
   farnesyl-PP [peroxisome] ⇌ farnesyl-PP [endoplasmic reticulum]
   Evidence: PMID 12121718, 12840657, 14713247

2594. Blood Group Intracellular Transport
   Ley Glycolipid [extracellular] → Ley Glycolipid [cytosol] Closed in the default model.

2595. Blood Group Intracellular Transport
   Ley Glycolipid [Golgi apparatus] → Ley Glycolipid [cytosol] Closed in the default model.

2596. Blood Group Intracellular Transport
   Leb Glycolipid [extracellular] → Leb Glycolipid [cytosol] Closed in the default model.

2597. Blood Group Intracellular Transport, EC 3.2.1.51
   Leb Glycolipid [Golgi apparatus] → Leb Glycolipid [cytosol] Closed in the default model.

2598. Transport of Galactosyl Glucosyl Ceramide, EC 3.2.1.23
   Galactosyl Glucosyl Ceramide [cytosol] ⇌ Galactosyl Glucosyl Ceramide [Golgi apparatus]

2599. Transport of Galactosyl Glucosyl Ceramide, EC 3.2.1.23
   Galactosyl Glucosyl Ceramide [cytosol] ⇌ Galactosyl Glucosyl Ceramide [lysosome]

2600. Bile Acid Intracellular Transport
   glycocholate [peroxisome] → glycocholate [cytosol] Closed in the default model.

2601. MAR01852
   glycocholate [cytosol] + lepidimoide [cytosol] → glycocholate [extracellular] + lepidimoide [extracellular]
   Genes: SLC10A1
   Evidence: PMID 15975683 Closed in the default model.

2602. MAR08879
   glycocholate [extracellular] + HCO3- [cytosol] → glycocholate [cytosol] + HCO3- [extracellular]
   Genes: SLCO1A2 or SLCO1B3 or SLCO1B1 Closed in the default model.

2603. Bile Acid Intracellular Transport, EC 2.4.1.88
   glycocholate [extracellular] → glycocholate [cytosol] Closed in the default model.

2604. Transport of Guanosine-5'-Diphosphate, EC 2.1.2.10
   GDP [cytosol] → GDP [Golgi apparatus] Closed in the default model.

2605. Secretion of L-Glycerate, EC 1.2.3.5
   (S)-Glycerate [cytosol] → (S)-Glycerate [extracellular]
   Evidence: PMID 9604805

2606. Transport of Trans-Hexadec-2-Enoyl Coenzyme A
   (2E)-hexadecenoyl-CoA [cytosol] → (2E)-hexadecenoyl-CoA [peroxisome] Closed in the default model.

2607. H+/K+ Gastric/Non-Gastric P-ATPase And ABC ATPase, EC 3.6.3.10
   ATP [cytosol] + H2O [cytosol] + K+ [extracellular] → ADP [cytosol] + H+ [extracellular] + K+ [cytosol] + Pi [cytosol]
   Genes: ATP4A and ATP4B
   Evidence: PMID 2160952, 7900835 Closed in the default model.

2608. Hydroxymethylglutaryl Coenzyme A Reversible Peroxisomal Transport
   HMG-CoA [cytosol] → HMG-CoA [peroxisome]
   Evidence: PMID 14713247 Closed in the default model.

2609. H Transporter, Endoplasmic Reticulum
   H+ [cytosol] → H+ [endoplasmic reticulum] Closed in the default model.

2610. H Transporter, Peroxisome
   H+ [cytosol] → H+ [peroxisome] Closed in the default model.

2611. Lactose Transport from Golgi to Extracellular (Via Vesicle), EC 1.14.13.9
   lactose [Golgi apparatus] → lactose [extracellular] Closed in the default model.

2612. Transport of Lipoate  via Sodium Symport
   ATP [cytosol] + H2O [cytosol] + lipoic acid [extracellular] + Na+ [extracellular] → ADP [cytosol] + H+ [cytosol] + lipoic acid [cytosol] + Na+ [cytosol] + Pi [cytosol]
   Genes: SLC5A6
   Evidence: PMID 10329687, 10334869, 12646417, 15561972, 9516450

2613. Lysophosphatidylcholine Transport
   2-lysolecithin pool [extracellular] ⇌ 2-lysolecithin pool [cytosol]
   Evidence: PMID 9430701

2614. Monoacylglycerol 2 Transport, EC 1.2.1.5
   1-acylglycerol-3P pool [extracellular] → 1-acylglycerol-3P pool [cytosol]
   Evidence: PMID 10344773 Closed in the default model.

2615. Sodium Transport (Uniport)
   Na+ [extracellular] → Na+ [cytosol]
   Genes: SLC5A1 or SLC5A5 or SLC5A3
   Evidence: PMID 10893432, 11024018, 11034615, 12679487, 12748858, 1372904, 15546855, 2490366, 7537337, 7789985, 8063771, 8559252, 8806637, 9341168 Closed in the default model.

2616. Sodium/Ammonium Proton Antiporter
   Na+ [cytosol] + NH4+ [extracellular] ⇌ Na+ [extracellular] + NH4+ [cytosol]
   Genes: SLC9A3 or SLC9A1 or SLC9A2
   Evidence: PMID 10444453, 12845533, 2536298, 2581505, 7631746, 8199403, 8595899

2617. Transport of Ammonium ion via Proton Antiport, EC 2.7.4.6
   H+ [extracellular] + NH4+ [cytosol] → H+ [cytosol] + NH4+ [extracellular]
   Genes: RHAG or RHBG
   Evidence: PMID 10444453, 11024028, 12920597, 1417776, 14966114, 15284342, 8595899 Closed in the default model.

2618. Fatty Acid Intracellular Transport
   octanoyl-CoA [cytosol] ⇌ octanoyl-CoA [peroxisome]

2619. Oxalate Transport Out of Peroxisome, EC 4.1.1.23
   oxalate [peroxisome] → oxalate [cytosol]
   Evidence: PMID 15240345 Closed in the default model.

2620. Phosphatidate Transport, Nuclear
   phosphatidate-LD-TAG pool [cytosol] → phosphatidate-LD-TAG pool [nucleus] Closed in the default model.

2621. Phosphatidylcholine Flippase, EC 3.6.3.1
   ATP [cytosol] + H2O [cytosol] + PC-LD pool [mitochondria] → ADP [cytosol] + H+ [cytosol] + PC-LD pool [cytosol] + Pi [cytosol]
   Genes: ATP10A
   Evidence: PMID 10856717, 11353404 Closed in the default model.

2622. MAR00476
   ATP [cytosol] + H2O [cytosol] + PC-LD pool [cytosol] → ADP [cytosol] + H+ [cytosol] + PC-LD pool [extracellular] + Pi [cytosol]
   Genes: ABCB4 or ABCA1
   Evidence: PMID 16858612 Closed in the default model.

Subsystem: Transport reactions